One subsystem of reduced_model_S20 (LewisLabUCSD/iCHO3K), a genome-scale metabolic model of an organism or community that the file does not name: 296 reactions and 72 genes (part 1 of 2).

reaction | equation | compartment | EC | gene rule | PMID
11-deoxycorticosterone intracellular transport | 11-deoxycorticosterone [cytosol] ⇌ 11-deoxycorticosterone [mitochondrion] | several | - | - | -
transport of 3aib D into mitochondria | d-3-amino-isobutanoate [cytosol] ⇌ d-3-amino-isobutanoate [mitochondrion] | several | - | - | -
3-methyl-2-oxobutanoate mitochondrial transport via proton symport | H+ [cytosol] + 3-methyl-2-oxobutanoate [cytosol] ⇌ H+ [mitochondrion] + 3-methyl-2-oxobutanoate [mitochondrion] | several | - | - | -
3-Methyl-2-oxopentanoate mitochondrial transport via proton symport | H+ [cytosol] + (s)-3-methyl-2-oxopentanoate [cytosol] ⇌ H+ [mitochondrion] + (s)-3-methyl-2-oxopentanoate [mitochondrion] | several | - | - | -
4-methyl-2-oxopentanoate mitochondrial transport via proton symport | H+ [cytosol] + 4-methyl-2-oxopentanoate [cytosol] ⇌ H+ [mitochondrion] + 4-methyl-2-oxopentanoate [mitochondrion] | several | - | - | -
4-methylpentanal transport (mitochondria) | 4-methylpentanal [cytosol] ⇌ 4-methylpentanal [mitochondrion] | several | - | - | -
Transport of 5, 8, 11, 14, 17-Eicosapentenoic Acid, Mitochondrial | H+ [cytosol] + 5,8,11,14,17-eicosapentenoic acid [mitochondrion] → H+ [mitochondrion] + 5,8,11,14,17-eicosapentenoic acid [cytosol] | several | - | Ucp1 | -
Acetoacetate mitochondrial transport via H+ symport | H+ [cytosol] + acetoacetate [cytosol] ⇌ H+ [mitochondrion] + acetoacetate [mitochondrion] | several | - | Slc16a1 | -
acetaldehyde mitochondrial diffusion | acetaldehyde [mitochondrion] ⇌ acetaldehyde [cytosol] | several | - | - | -
acetone mitochondrial transport via proton symport | H+ [cytosol] + Acetone [cytosol] ⇌ H+ [mitochondrion] + Acetone [mitochondrion] | several | - | Slc16a1 | -
O-acetylcarnintine transport into mitochondria via diffusion | o acetylcarnitine c9h17no4 [cytosol] → o acetylcarnitine c9h17no4 [mitochondrion] | several | - | Slc25a20 | -
Mitochondrial Carrier (Mc) Tcdb:2.A.29.8.3 | o acetylcarnitine c9h17no4 [cytosol] + l-carnitine [mitochondrion] ⇌ o acetylcarnitine c9h17no4 [mitochondrion] + l-carnitine [cytosol] | several | - | Slc25a20 | -
HMR 2603 | l-carnitine [cytosol] + Lauroylcarnitine [mitochondrion] ⇌ l-carnitine [mitochondrion] + Lauroylcarnitine [cytosol] | several | - | Slc25a20 | -
L-carnitine transport out of mitochondria via diffusion | l-carnitine [mitochondrion] → l-carnitine [cytosol] | several | - | Slc25a20 | -
HMR_2606 | l-carnitine [cytosol] + tridecanoylcarnitine [mitochondrion] ⇌ l-carnitine [mitochondrion] + tridecanoylcarnitine [cytosol] | several | - | Slc25a20 | -
Carnitine O-Acetyltransferase | CoA + Lauroylcarnitine ⇌ l-carnitine + dodecanoyl-coa (n-c12:0coa) | mitochondrion | - | Crat or Cpt2 | -
Carnitine O-Acetyltransferase | CoA + tridecanoylcarnitine ⇌ l-carnitine + tridecanoyl coenzyme a | mitochondrion | - | Crat or Cpt2 | -
HMR 2609 | l-carnitine [cytosol] + tetradecanoylcarnitine [mitochondrion] ⇌ l-carnitine [mitochondrion] + tetradecanoylcarnitine [cytosol] | several | - | Slc25a20 | -
Carnitine O-Acetyltransferase | 2 H+ + l-carnitine + 9e-tetradecenoyl coenzyme a ⇌ CoA + tetradecanoylcarnitine | mitochondrion | - | Crat or Cpt2 | -
HMR_2616 | l-carnitine [cytosol] + tetradecenoylcarnitine(7) [mitochondrion] ⇌ l-carnitine [mitochondrion] + tetradecenoylcarnitine(7) [cytosol] | several | - | Slc25a20 | -
Carnitine O-Acetyltransferase | l-carnitine + cis-7-tetradecenoyl-CoA ⇌ CoA + tetradecenoylcarnitine(7) | mitochondrion | - | Crat or Cpt2 | -
HMR 2621 | l-carnitine [cytosol] + tetradecenoylcarnitine(9) [mitochondrion] ⇌ l-carnitine [mitochondrion] + tetradecenoylcarnitine(9) [cytosol] | several | - | Slc25a20 | -
Carnitine O-Acetyltransferase | l-carnitine + (5Z)-tetradecenoyl-CoA(4-) ⇌ CoA + tetradecenoylcarnitine(9) | mitochondrion | - | Crat or Cpt2 | -
HMR 2624 | l-carnitine [cytosol] + pendtadenoyl carnitine [mitochondrion] ⇌ l-carnitine [mitochondrion] + pendtadenoyl carnitine [cytosol] | several | - | Slc25a20 | -
HMR 2634 | l-carnitine [cytosol] + trans-hexadec-2-enoyl carnitine [mitochondrion] ⇌ l-carnitine [mitochondrion] + trans-hexadec-2-enoyl carnitine [cytosol] | several | - | Slc25a20 | -
Carnitine O-Acetyltransferase | l-carnitine + 7z-hexadecenoyl coenzyme a ⇌ CoA + trans-hexadec-2-enoyl carnitine | mitochondrion | - | Crat or Cpt2 | -
HMR 2644 | l-carnitine [cytosol] + heptadecanoyl carnitine [mitochondrion] ⇌ l-carnitine [mitochondrion] + heptadecanoyl carnitine [cytosol] | several | - | Slc25a20 | -
HMR_2655 | l-carnitine [cytosol] + stearoylcarnitine [mitochondrion] ⇌ l-carnitine [mitochondrion] + stearoylcarnitine [cytosol] | several | - | Slc25a20 | -
Carnitine O-Acetyltransferase | l-carnitine + 13z-octadecenoyl coenzyme a ⇌ CoA + octadecenoyl carnitine | mitochondrion | - | Crat or Cpt2 | -
Mitochondrial Carrier (Mc) Tcdb:2.A.29.8.3 | l-carnitine [mitochondrion] + octadecenoyl carnitine [cytosol] ⇌ l-carnitine [cytosol] + octadecenoyl carnitine [mitochondrion] | several | - | Slc25a20 | -
HMR 2661 | l-carnitine [cytosol] + Vaccenyl carnitine [mitochondrion] ⇌ l-carnitine [mitochondrion] + Vaccenyl carnitine [cytosol] | several | - | Slc25a20 | -
Carnitine O-Acetyltransferase | CoA + Vaccenyl carnitine ⇌ l-carnitine + cis-vaccenoyl CoA | mitochondrion | - | Crat or Cpt2 | -
HMR 2667 | l-carnitine [mitochondrion] + elaidic carnitine [cytosol] ⇌ l-carnitine [cytosol] + elaidic carnitine [mitochondrion] | several | - | Slc25a20 | -
HMR 2670 | l-carnitine [cytosol] + octadecenoylcarnitine(11) [mitochondrion] ⇌ l-carnitine [mitochondrion] + octadecenoylcarnitine(11) [cytosol] | several | - | Slc25a20 | -
Carnitine O-Acetyltransferase | l-carnitine + 9e-octadecenoic acid ⇌ CoA + elaidic carnitine | mitochondrion | - | Crat or Cpt2 | -
Carnitine O-Acetyltransferase | l-carnitine + (7Z)-octadecenoyl-CoA ⇌ CoA + octadecenoylcarnitine(11) | mitochondrion | - | Crat or Cpt2 | -
HMR 2673 | l-carnitine [mitochondrion] + linoelaidyl carnitine [cytosol] ⇌ l-carnitine [cytosol] + linoelaidyl carnitine [mitochondrion] | several | - | Slc25a20 | -
HMR 2676 | l-carnitine [cytosol] + nonadecanoylcarnitine [mitochondrion] ⇌ l-carnitine [mitochondrion] + nonadecanoylcarnitine [cytosol] | several | - | Slc25a20 | -
Carnitine O-Acetyltransferase | CoA + nonadecanoylcarnitine ⇌ l-carnitine + nonadecanoyl coenzyme a | mitochondrion | - | Crat or Cpt2 | -
HMR 2679 | l-carnitine [cytosol] + arachidyl carnitine [mitochondrion] ⇌ l-carnitine [mitochondrion] + arachidyl carnitine [cytosol] | several | - | Slc25a20 | -
HMR 2682 | l-carnitine [cytosol] + eicosenoylcarnitine(7) [mitochondrion] ⇌ l-carnitine [mitochondrion] + eicosenoylcarnitine(7) [cytosol] | several | - | Slc25a20 | -
Carnitine O-Acetyltransferase | l-carnitine + 13z-eicosenoyl coenzyme a ⇌ CoA + eicosenoylcarnitine(7) | mitochondrion | - | Crat or Cpt2 | -
HMR 2685 | l-carnitine [cytosol] + eicosenoylcarnitine(9) [mitochondrion] ⇌ l-carnitine [mitochondrion] + eicosenoylcarnitine(9) [cytosol] | several | - | Slc25a20 | -
Carnitine O-Acetyltransferase | l-carnitine + 11z-eicosenoyl coenzyme a ⇌ CoA + eicosenoylcarnitine(9) | mitochondrion | - | Crat or Cpt2 | -
HMR 2688 | l-carnitine [cytosol] + eicosenoylcarnitine(11) [mitochondrion] ⇌ l-carnitine [mitochondrion] + eicosenoylcarnitine(11) [cytosol] | several | - | Slc25a20 | -
Carnitine O-Acetyltransferase | l-carnitine + 9z-eicosenoyl coenzyme a ⇌ CoA + eicosenoylcarnitine(11) | mitochondrion | - | Crat or Cpt2 | -
HMR 2691 | l-carnitine [mitochondrion] + 8z,11z-eicosadienoylcarnitine [cytosol] ⇌ l-carnitine [cytosol] + 8z,11z-eicosadienoylcarnitine [mitochondrion] | several | - | Slc25a20 | -
Carnitine O-Acetyltransferase | l-carnitine + 8z,11z-eicosadienoyl coenzyme a ⇌ CoA + 8z,11z-eicosadienoylcarnitine | mitochondrion | - | Crat or Cpt2 | -
HMR 2695 | l-carnitine [mitochondrion] + 5z,8z,11z-eicosatrienoylcarnitine [cytosol] ⇌ l-carnitine [cytosol] + 5z,8z,11z-eicosatrienoylcarnitine [mitochondrion] | several | - | Slc25a20 | -
Carnitine O-Acetyltransferase | l-carnitine + 5z,8z,11z-eicosatrienoyl coenzyme a ⇌ CoA + 5z,8z,11z-eicosatrienoylcarnitine | mitochondrion | - | Crat or Cpt2 | -
HMR 2700 | l-carnitine [cytosol] + heneicosanoylcarnitine [mitochondrion] ⇌ l-carnitine [mitochondrion] + heneicosanoylcarnitine [cytosol] | several | - | Slc25a20 | -
Carnitine O-Acetyltransferase | CoA + heneicosanoylcarnitine ⇌ l-carnitine + heneicosanoyl coenzyme a | mitochondrion | - | Crat or Cpt2 | -
HMR 2703 | l-carnitine [cytosol] + docosanoylcarnitine [mitochondrion] ⇌ l-carnitine [mitochondrion] + docosanoylcarnitine [cytosol] | several | - | Slc25a20 | -
Carnitine O-Acetyltransferase | CoA + docosanoylcarnitine ⇌ l-carnitine + docosanoyl coenzyme a | mitochondrion | - | Crat or Cpt2 | -
HMR 2706 | l-carnitine [cytosol] + docosenoylcarnitine [mitochondrion] ⇌ l-carnitine [mitochondrion] + docosenoylcarnitine [cytosol] | several | - | Slc25a20 | -
Carnitine O-Acetyltransferase | l-carnitine + Docosenoyl-CoA ⇌ CoA + docosenoylcarnitine | mitochondrion | - | Crat or Cpt2 | -
HMR 2709 | l-carnitine [cytosol] + docosenoylcarnitine(11) [mitochondrion] ⇌ l-carnitine [mitochondrion] + docosenoylcarnitine(11) [cytosol] | several | - | Slc25a20 | -
Carnitine O-Acetyltransferase | l-carnitine + 11z-docosenoyl coenzyme a ⇌ CoA + docosenoylcarnitine(11) | mitochondrion | - | Crat or Cpt2 | -
HMR 2712 | l-carnitine [cytosol] + octadecatrienoylcarnitine [mitochondrion] ⇌ l-carnitine [mitochondrion] + octadecatrienoylcarnitine [cytosol] | several | - | Slc25a20 | -
Carnitine O-Acetyltransferase | CoA + octadecatrienoylcarnitine ⇌ l-carnitine + (9Z,12Z,15Z-Octadecatrienoyl) coenzyme A | mitochondrion | - | Crat or Cpt2 | -
HMR 2715 | l-carnitine [mitochondrion] + stearidonyl carnitine [cytosol] ⇌ l-carnitine [cytosol] + stearidonyl carnitine [mitochondrion] | several | - | Slc25a20 | -
HMR 2718 | l-carnitine [mitochondrion] + eicosatetranoyl carnitine [cytosol] ⇌ l-carnitine [cytosol] + eicosatetranoyl carnitine [mitochondrion] | several | - | Slc25a20 | -
HMR 2722 | l-carnitine [mitochondrion] + O-timnodonyl-L-carnitine [cytosol] ⇌ l-carnitine [cytosol] + O-timnodonyl-L-carnitine [mitochondrion] | several | - | Slc25a20 | -
HMR 2727 | l-carnitine [mitochondrion] + clupanodonyl carnitine [cytosol] ⇌ l-carnitine [cytosol] + clupanodonyl carnitine [mitochondrion] | several | - | Slc25a20 | -
HMR 2731 | l-carnitine [cytosol] + cervonyl carnitine [mitochondrion] ⇌ l-carnitine [mitochondrion] + cervonyl carnitine [cytosol] | several | - | Slc25a20 | -
HMR 2734 | l-carnitine [mitochondrion] + 11z,14z,17z-eicosatrienoylcarnitine [cytosol] ⇌ l-carnitine [cytosol] + 11z,14z,17z-eicosatrienoylcarnitine [mitochondrion] | several | - | Slc25a20 | -
Carnitine O-Acetyltransferase | l-carnitine + 11z,14z,17z-eicosatrienoyl coenzyme a ⇌ CoA + 11z,14z,17z-eicosatrienoylcarnitine | mitochondrion | - | Crat or Cpt2 | -
HMR 2737 | l-carnitine [mitochondrion] + 13z,16z,19z-docosatrienoylcarnitine [cytosol] ⇌ l-carnitine [cytosol] + 13z,16z,19z-docosatrienoylcarnitine [mitochondrion] | several | - | Slc25a20 | -
Carnitine O-Acetyltransferase | l-carnitine + 13z,16z,19z-docosatrienoyl coenzyme a ⇌ CoA + 13z,16z,19z-docosatrienoylcarnitine | mitochondrion | - | Crat or Cpt2 | -
HMR 2740 | l-carnitine [mitochondrion] + 10z,13z,16z,19z-docosatetraenoylcarnitine [cytosol] ⇌ l-carnitine [cytosol] + 10z,13z,16z,19z-docosatetraenoylcarnitine [mitochondrion] | several | - | Slc25a20 | -
Carnitine O-Acetyltransferase | l-carnitine + 10z,13z,16z,19z-docosatetraenoyl coenzyme a ⇌ CoA + 10z,13z,16z,19z-docosatetraenoylcarnitine | mitochondrion | - | Crat or Cpt2 | -
HMR_2744 | l-carnitine [cytosol] + linoleyl carnitine [mitochondrion] ⇌ l-carnitine [mitochondrion] + linoleyl carnitine [cytosol] | several | - | Slc25a20 | -
HMR_2748 | l-carnitine [cytosol] + gamma-linolenyl carnitine [mitochondrion] ⇌ l-carnitine [mitochondrion] + gamma-linolenyl carnitine [cytosol] | several | - | Slc25a20 | -
HMR 2753 | l-carnitine [cytosol] + O-dihomo-gamma-linolenyl-L-carnitine [mitochondrion] ⇌ l-carnitine [mitochondrion] + O-dihomo-gamma-linolenyl-L-carnitine [cytosol] | several | - | Slc25a20 | -
HMR 2757 | l-carnitine [cytosol] + c20:4 carnitine [mitochondrion] ⇌ l-carnitine [mitochondrion] + c20:4 carnitine [cytosol] | several | - | Slc25a20 | -
HMR 2760 | l-carnitine [cytosol] + Docosa-4,7,10,13,16-pentaenoyl carnitine [mitochondrion] ⇌ l-carnitine [mitochondrion] + Docosa-4,7,10,13,16-pentaenoyl carnitine [cytosol] | several | - | Slc25a20 | -
HMR 2764 | l-carnitine [mitochondrion] + Docosa-4,7,10,13,16-pentaenoyl carnitine [cytosol] ⇌ l-carnitine [cytosol] + Docosa-4,7,10,13,16-pentaenoyl carnitine [mitochondrion] | several | - | Slc25a20 | -
HMR 2769 | l-carnitine [cytosol] + 11z,14z-eicosadienoylcarnitine [mitochondrion] ⇌ l-carnitine [mitochondrion] + 11z,14z-eicosadienoylcarnitine [cytosol] | several | - | Slc25a20 | -
Carnitine O-Acetyltransferase | l-carnitine + (11z,14z)-icosadienoyl coenzyme a ⇌ CoA + 11z,14z-eicosadienoylcarnitine | mitochondrion | - | Crat or Cpt2 | -
HMR 2772 | l-carnitine [mitochondrion] + 13z,16z-docosadienoylcarnitine [cytosol] ⇌ l-carnitine [cytosol] + 13z,16z-docosadienoylcarnitine [mitochondrion] | several | - | Slc25a20 | -
Carnitine O-Acetyltransferase | l-carnitine + 13z,16z-docosadienoyl coenzyme a ⇌ CoA + H+ + 13z,16z-docosadienoylcarnitine | mitochondrion | - | Crat or Cpt2 | -
HMR 2775 | l-carnitine [mitochondrion] + 10z,13z,16z-docosatrienoylcarnitine [cytosol] ⇌ l-carnitine [cytosol] + 10z,13z,16z-docosatrienoylcarnitine [mitochondrion] | several | - | Slc25a20 | -
Carnitine O-Acetyltransferase | l-carnitine + 10z,13z,16z-docosatrienoyl coenzyme a ⇌ CoA + 10z,13z,16z-docosatrienoylcarnitine | mitochondrion | - | Crat or Cpt2 | -
carnitine/acyl carnitine translocase, peroxisome | l-carnitine [cytosol] + c20:4 carnitine [peroxisome] → l-carnitine [peroxisome] + c20:4 carnitine [cytosol] | several | - | - | -
Mitochondrial Carrier (Mc) Tcdb:2.A.29.8.3 | l-carnitine [mitochondrion] + octanoyl carnitine [cytosol] ⇌ l-carnitine [cytosol] + octanoyl carnitine [mitochondrion] | several | - | Slc25a20 | -
Mitochondrial Carrier (Mc) Tcdb:2.A.29.8.3 | l-carnitine [mitochondrion] + L-Palmitoylcarnitine [cytosol] ⇌ l-carnitine [cytosol] + L-Palmitoylcarnitine [mitochondrion] | several | - | Slc25a20 | -
Mitochondrial Carrier (Mc) Tcdb:2.A.29.8.3 | l-carnitine [mitochondrion] + propionyl-carnitine [cytosol] ⇌ l-carnitine [cytosol] + propionyl-carnitine [mitochondrion] | several | - | Slc25a20 | -
Mitochondrial Carrier (Mc) Tcdb:2.A.29.8.3 | butyryl carnitine [cytosol] + l-carnitine [mitochondrion] ⇌ l-carnitine [cytosol] + butyryl carnitine [mitochondrion] | several | - | Slc25a20 | -
acetate mitochondrial transport via proton symport | H+ [cytosol] + acetate [cytosol] ⇌ H+ [mitochondrion] + acetate [mitochondrion] | several | - | Slc16a1 | -
adenosine facilated transport in mitochondria | adenosine [cytosol] ⇌ adenosine [mitochondrion] | several | - | LOC100754792 | -
aldosterone intracellular transport | aldstrn c [cytosol] ⇌ aldstrn c [mitochondrion] | several | - | - | -
S-Adenosyl-L-methionine reversible transport, mitochondrial | s-adenosyl-l-methionine [cytosol] + s-adenosyl-l-homocysteine [mitochondrion] ⇌ s-adenosyl-l-homocysteine [cytosol] + s-adenosyl-l-methionine [mitochondrion] | several | - | Slc25a26 | -
L-asparagine transport, mitochondrial | l-asparagine [cytosol] → l-asparagine [mitochondrion] | several | - | - | -
ADP/ATP transporter, mitochondrial | adp c10h12n5o10p2 [cytosol] + atp c10h12n5o13p3 [mitochondrion] → atp c10h12n5o13p3 [cytosol] + adp c10h12n5o10p2 [mitochondrion] | several | 2.7.4.6 | Slc25a31 or Slc25a5 or Slc25a4 or Slc25a42 or LOC100761654 | -
BiGGEx08 | nicotinamide [mitochondrion] ⇌ nicotinamide [extracellular space] | several | - | Abcc4 or Abcc5 | -
Butyrate mitochondrial transport via proton symport, reversible | H+ [cytosol] + butyrate (n-c4:0) [cytosol] ⇌ H+ [mitochondrion] + butyrate (n-c4:0) [mitochondrion] | several | - | Slc16a1 | -
Cob(II)alamine transport, mitochondrial | cob ii alamin c62h88con13o14p [cytosol] → cob ii alamin c62h88con13o14p [mitochondrion] | several | - | Mmaa | -
choline transport via diffusion (cytosol to mitochondria) | H+ [mitochondrion] + choline c5h14no [cytosol] ⇌ H+ [cytosol] + choline c5h14no [mitochondrion] | several | - | Slc44a1 | -
cholesterol intracellular transport | chsterol c [lysosome] ⇌ chsterol c [mitochondrion] | several | - | Stard3 | -
cholesterol intracellular transport | chsterol c [endoplasmic reticulum] ⇌ chsterol c [mitochondrion] | several | - | Stard3 | -
cholesterol intracellular transport | chsterol c [cytosol] ⇌ chsterol c [mitochondrion] | several | - | Stard3 | -
CTP diffusion in mitochondrion | ctp c9h12n3o14p3 [cytosol] ⇌ ctp c9h12n3o14p3 [mitochondrion] | several | - | Slc25a36 | -
Cyanide transport via diffusion (mitochondrial) | hydrogen cyanide [cytosol] ⇌ hydrogen cyanide [mitochondrion] | several | - | - | -
cytidine facilated transport in mitochondria | cytidine [cytosol] ⇌ cytidine [mitochondrion] | several | - | LOC100754792 | -
diacylglycerol mitochondrion transport | Diacylglycerol [cytosol] → Diacylglycerol [mitochondrion] | several | - | LOC100765800 or LOC100766093 | -
deoxycytidine facilated transport in mitochondria | deoxycytidine [cytosol] ⇌ deoxycytidine [mitochondrion] | several | - | LOC100754792 | -
lipid, flip-flop intracellular transport | all trans decaprenyl diphosphate [cytosol] ⇌ all trans decaprenyl diphosphate [mitochondrion] | several | - | - | -
deoyguanosine transport in mitochondria | deoxyguanosine [cytosol] ⇌ deoxyguanosine [mitochondrion] | several | - | - | -
D-lactate transport, mitochondrial | H+ [cytosol] + (r)-lactate [cytosol] ⇌ H+ [mitochondrion] + (r)-lactate [mitochondrion] | several | - | Slc16a1 | -
dATP transport via ADP antiport | adp c10h12n5o10p2 [mitochondrion] + datp c10h12n5o12p3 [cytosol] → adp c10h12n5o10p2 [cytosol] + datp c10h12n5o12p3 [mitochondrion] | several | - | Slc25a19 | -
dATP transport via ATP antiport | atp c10h12n5o13p3 [mitochondrion] + datp c10h12n5o12p3 [cytosol] → atp c10h12n5o13p3 [cytosol] + datp c10h12n5o12p3 [mitochondrion] | several | - | Slc25a19 | -
dUTP transport via ADP antiport | adp c10h12n5o10p2 [mitochondrion] + dutp c9h11n2o14p3 [cytosol] → adp c10h12n5o10p2 [cytosol] + dutp c9h11n2o14p3 [mitochondrion] | several | - | Slc25a19 | -
dUTP transport via ATP antiport | atp c10h12n5o13p3 [mitochondrion] + dutp c9h11n2o14p3 [cytosol] → atp c10h12n5o13p3 [cytosol] + dutp c9h11n2o14p3 [mitochondrion] | several | - | Slc25a19 | -
dTTP transport via ATP antiport | atp c10h12n5o13p3 [mitochondrion] + dttp c10h13n2o14p3 [cytosol] → atp c10h12n5o13p3 [cytosol] + dttp c10h13n2o14p3 [mitochondrion] | several | - | Slc25a19 | -
dTTP transport via ADP antiport | adp c10h12n5o10p2 [mitochondrion] + dttp c10h13n2o14p3 [cytosol] → adp c10h12n5o10p2 [cytosol] + dttp c10h13n2o14p3 [mitochondrion] | several | - | Slc25a19 | -
dCTP transport via ADP antiport | adp c10h12n5o10p2 [mitochondrion] + dctp c9h12n3o13p3 [cytosol] → adp c10h12n5o10p2 [cytosol] + dctp c9h12n3o13p3 [mitochondrion] | several | - | Slc25a19 | -
dCTP transport via ATP antiport | atp c10h12n5o13p3 [mitochondrion] + dctp c9h12n3o13p3 [cytosol] → atp c10h12n5o13p3 [cytosol] + dctp c9h12n3o13p3 [mitochondrion] | several | - | Slc25a19 | -
dGTP transport via ATP antiport | atp c10h12n5o13p3 [mitochondrion] + dgtp c10h12n5o13p3 [cytosol] → atp c10h12n5o13p3 [cytosol] + dgtp c10h12n5o13p3 [mitochondrion] | several | - | Slc25a19 | -
dGTP transport via ADP antiport | adp c10h12n5o10p2 [mitochondrion] + dgtp c10h12n5o13p3 [cytosol] → adp c10h12n5o10p2 [cytosol] + dgtp c10h12n5o13p3 [mitochondrion] | several | - | Slc25a19 | -
iron (II) transport | H+ [cytosol] + iron (fe2+) [cytosol] → H+ [mitochondrion] + iron (fe2+) [mitochondrion] | several | - | Slc25a37 or Slc25a28 | -
formate mitochondrial transport | formate [mitochondrion] ⇌ formate [cytosol] | several | - | - | -
L-glutamine transport via electroneutral transporter | l-glutamine [cytosol] → l-glutamine [mitochondrion] | several | - | - | -
L-glutamate reversible transport via proton symport, mitochondrial | H+ [cytosol] + l-glutamate(1-) [cytosol] ⇌ H+ [mitochondrion] + l-glutamate(1-) [mitochondrion] | several | - | Slc25a18 or Slc25a22 | -
aspartate-glutamate mitochondrial shuttle | H+ [cytosol] + l-aspartate(1-) [mitochondrion] + l-glutamate(1-) [cytosol] ⇌ l-aspartate(1-) [cytosol] + H+ [mitochondrion] + l-glutamate(1-) [mitochondrion] | several | - | Slc25a12 or Slc25a13 | -
cysteinesulfinate-aspartate mitochondrial shuttle | l-aspartate(1-) [cytosol] + 3-sulfino-l-alanine [mitochondrion] ⇌ l-aspartate(1-) [mitochondrion] + 3-sulfino-l-alanine [cytosol] | several | - | Slc25a13 or Slc25a12 | -
Glycine betaine transport via diffusion (mitochondria to cytosol) | glycine betaine [mitochondrion] ⇌ glycine betaine [cytosol] | several | - | - | -
Transport of Glycolate, Mitochondrial | glycolate c2h3o3 [mitochondrion] ⇌ glycolate c2h3o3 [cytosol] | several | - | - | -
glycerol transport | glycerol [cytosol] ⇌ glycerol [mitochondrion] | several | - | - | -
guanosine facilated transport in mitochondria | guanosine [cytosol] ⇌ guanosine [mitochondrion] | several | - | LOC100754792 | -
GTP diffusion in mitochondrion | gtp c10h12n5o14p3 [cytosol] ⇌ gtp c10h12n5o14p3 [mitochondrion] | several | - | Slc25a36 | -
Hydrogen sulfide diffusion between the cytosol and mitochondria | hydrosulfide [cytosol] → hydrosulfide [mitochondrion] | several | - | - | -
Transport of 7, 10, 13-Hexadecatrienoic Acid into Cytosol | H+ [cytosol] + (z,z,z)-7,10,13-hexadecatrienoic acid [mitochondrion] → H+ [mitochondrion] + (z,z,z)-7,10,13-hexadecatrienoic acid [cytosol] | several | - | Ucp1 | -
7Alpha-Hydroxycholest-4-En-3-One 12Alpha-Hydroxylase | (25r)-3alpha,7alpha,12alpha-trihydroxy-5beta-cholestan-26-oyl coenzyme a [cytosol] ⇌ (25r)-3alpha,7alpha,12alpha-trihydroxy-5beta-cholestan-26-oyl coenzyme a [mitochondrion] | several | - | LOC100770995 | -
Cholate Coenzyme A Ligase | cholate c [mitochondrion] → cholate c [cytosol] | several | - | Slc27a5 or Slc27a2 | -
Propanoyl Coenzyme A C-Acyltransferase | 3alpha,7alpha-dihydroxy-5beta-cholestanate [cytosol] ⇌ 3alpha,7alpha-dihydroxy-5beta-cholestanate [mitochondrion] | several | - | LOC100754813 or Hadhb or Myo5b or Acaa2 | -
HMR 3864 | H+ [cytosol] + l-glutamate(1-) [cytosol] + 3-sulfino-l-alanine [mitochondrion] → H+ [mitochondrion] + l-glutamate(1-) [mitochondrion] + 3-sulfino-l-alanine [cytosol] | several | - | Slc25a13 or Slc25a12 | -
HMR_5420 | iron (fe2+) [cytosol] → iron (fe2+) [mitochondrion] | several | - | Slc25a37 or Slc25a28 | -
HMR 7757 | H+ [cytosol] + succinyl coenzyme a [cytosol] ⇌ H+ [mitochondrion] + succinyl-coa [mitochondrion] | several | - | Dbi | -
HMR 7758 | H+ [cytosol] + choloyl-coa(4-) [cytosol] ⇌ H+ [mitochondrion] + choloyl-coa(4-) [mitochondrion] | several | - | Dbi | -
Transport of Trans-Delta-2-Heptadecanoic Acid, Mitochondrial | H+ [cytosol] + trans-delta-2-heptadecanoic acid [mitochondrion] → H+ [mitochondrion] + trans-delta-2-heptadecanoic acid [cytosol] | several | - | Ucp1 | -
Uncoupling protein | H+ [mitochondrial intermembrane space] → H+ [mitochondrion] | several | - | Slc25a14 or Ucp3 or Ucp3 or LOC100758980 or Slc25a14 or Ucp1 or Slc25a27 | -
Indole 3 acetate mitochondrial transport via diffusion | indole 3 acetate c10h8no2 [cytosol] ⇌ indole 3 acetate c10h8no2 [mitochondrion] | several | - | - | -
inosine facilated transport in mitochondria | inosine [cytosol] ⇌ inosine [mitochondrion] | several | - | LOC100754792 | -
ITP diffusion in mitochondrion | itp c10h11n4o14p3 [cytosol] ⇌ itp(3-) [mitochondrion] | several | - | Slc25a36 | -
L-lactate transport, mitochondrial | H+ [cytosol] + (s)-lactate [cytosol] ⇌ H+ [mitochondrion] + (s)-lactate [mitochondrion] | several | - | Slc16a1 | -
Lysine mitochondrial transport via ornithine carrier | H+ [mitochondrion] + l-lysinium(1+) [cytosol] ⇌ H+ [cytosol] + l-lysinium(1+) [mitochondrion] | several | - | Slc25a15 | -
transport of NAD into mitochondria | NAD+ [cytosol] ⇌ NAD+ [mitochondrion] | several | - | LOC100754521 | -
sodium proton antiporter (H:NA is 1:1) | H+ [mitochondrion] + sodium [cytosol] ⇌ H+ [cytosol] + sodium (1+) [mitochondrion] | several | - | Slc9b2 | -
calcium / sodium antiporter (1:3), mitochondrial | 3 sodium [cytosol] + calcium(2+) [mitochondrion] ⇌ calcium [cytosol] + 3 sodium (1+) [mitochondrion] | several | - | Slc8a3 or Slc8a1 or Slc8a2 | -
AMP, calcium cotransport | amp c10h12n5o7p [cytosol] + calcium [cytosol] → amp c10h12n5o7p [mitochondrion] + calcium(2+) [mitochondrion] | several | - | Slc25a23 or Slc25a24 or Slc25a25 | -
Transport of 2-hydroxyglutarate, Mitochondrial | sodium [cytosol] + 2-hydroxyglutarate [cytosol] ⇌ sodium (1+) [mitochondrion] + 2-hydroxyglutarate [mitochondrion] | several | - | - | -
phosphatidylcholine flippase | atp c10h12n5o13p3 [cytosol] + h2o [cytosol] + phosphatidylcholine [mitochondrion] → H+ [cytosol] + phosphate [cytosol] + adp c10h12n5o10p2 [cytosol] + phosphatidylcholine [cytosol] | several | - | (Atp8a1 or Atp8a2 or Atp8b1 or Atp8b2 or Atp8b3 or Atp8b4 or Atp9b or Atp10a or Atp10b or Atp11a or Atp11b or Atp11c) and (Tmem30a or Tmem30b) | -
Heme transport to cytosol via ABC system | atp c10h12n5o13p3 [cytosol] + h2o [cytosol] + protoheme c34h30fen4o4 [mitochondrion] → H+ [cytosol] + phosphate [cytosol] + adp c10h12n5o10p2 [cytosol] + protoheme c34h30fen4o4 [cytosol] | several | - | Abcb7 | -
Transport of Phenylpyruvate via Proton Symport, Mitochondrial | H+ [mitochondrion] + phenylpyruvate [mitochondrion] ⇌ H+ [cytosol] + phenylpyruvate [cytosol] | several | - | Mpc1 or Mpc2 | -

Subsystem: TRANSPORT, MITOCHONDRIAL